A KEGG organism pathway
Organism: Antarctobacter heliothermus (Prokaryotes > Bacteria > Alphaproteobacteria > Antarctobacter)
The steps and any description are KEGG's general ones. This genome's genes are matched to them by orthology.

Reaction sequence 1:
(1) Nitrate => Nitrite. Nitrite + Acceptor + H2O <=> Nitrate + Reduced acceptor (R00798, EC 1.7.99.-). Catalysed by assimilatory nitrate reductase catalytic subunit: nasA (ANTHELSMS3_00573).
(2) Nitrite => Ammonia. Ammonia + 3 NAD+ + 2 H2O <=> Nitrite + 3 NADH + 3 H+ (R00787, EC 1.7.1.4). Catalysed by nitrite reductase [NAD(P)H] small subunit: nasE (ANTHELSMS3_00574); nitrite reductase [NAD(P)H] large subunit: ANTHELSMS3_00575. Alternatively: Ammonia + 3 NADP+ + 2 H2O <=> Nitrite + 3 NADPH + 3 H+ (R00789, EC 1.7.1.4). Catalysed by nitrite reductase [NAD(P)H] small subunit: nasE; nitrite reductase [NAD(P)H] large subunit: ANTHELSMS3_00575.

Reaction sequence 2 (genes listed for only part of it):
(1) Nitrate => Nitrite. Reaction R00798 (nasA), as in step 1 of reaction sequence 1.
(2) Nitrite => Nitric oxide. Nitric oxide + H2O + Ferricytochrome c <=> Nitrite + Ferrocytochrome c + H+ (R00783, EC 1.7.2.1). Catalysed by nitrite reductase (NO-forming): nirK (ANTHELSMS3_03928). Alternatively: Nitric oxide + H2O + Oxidized azurin <=> Nitrite + Reduced azurin + H+ (R00785, EC 1.7.2.1). Catalysed by nitrite reductase (NO-forming): nirK.
(3) Nitric oxide => Nitrous oxide. 2 Nitric oxide + 2 Ferrocytochrome c + 2 H+ <=> Nitrous oxide + 2 Ferricytochrome c + H2O (R00294, EC 1.7.2.5). Catalysed by nitric oxide reductase subunit C: norC (ANTHELSMS3_03932); nitric oxide reductase subunit B: norB (ANTHELSMS3_03933).
(4) Nitrous oxide => Nitrogen. Reaction R02804. No gene is listed for this step.

This pathway is Nitrogen cycle - Antarctobacter heliothermus.
KEGG pathway aht01310
Class: Pathway map

Modules complete in this genome:
  Assimilatory nitrate reduction, nitrate => ammonia (M00531)
